Amino sugar and nucleotide sugar metabolism in an organism that the file does not name
Subsystem of Published model iOG654, a genome-scale metabolic model of an organism that the file does not name. It holds 1 reaction.
The model file names no subsystems; reactions are grouped by the subsystem or pathway that their identifiers have in BiGG, VMH, KEGG or MetaCyc, so a group may be only a fragment of its pathway.

- Acetyl-CoA + D-Glucosamine 6-phosphate → CoA + N-Acetyl-D-glucosamine 6-phosphate in the intracellular. Acetyl-CoA:D-glucosamine-6-phosphate N-acetyltransferase, no gene assigned.